thiamine salvage II in an organism or community that the file does not name
Subsystem of output_orthofinder_from_CFT073 (PaulineGHG/aucomana), a genome-scale metabolic model of an organism or community that the file does not name. It holds 3 reactions and 4 genes.

1. Hydroxyethylthiazole kinase (THIAZOLSYN3-RXN)
   ATP + 5-(2-hydroxyethyl)-4-methylthiazole → H+ + ADP + 4-methyl-5-(2-phosphooxyethyl)thiazole  (cytosol)
   Genes: (LF82_2255) or (LF82_2538)

2. Thiamine-phosphate pyrophosphorylase (THI-P-SYN-RXN)
   4-methyl-5-(2-phosphooxyethyl)thiazole + 4-amino-2-methyl-5-(diphosphooxymethyl)pyrimidine + H+ → thiamine phosphate + diphosphate  (cytosol)
   Genes: LF82_2248

3. Thiamine-monophosphate kinase (THI-P-KIN-RXN)
   thiamine phosphate + ATP → thiamine diphosphate + ADP  (cytosol)
   Genes: LF82_2254